Steroid degradation in Methylomicrobium alcaliphilum (strain DSM 19304 / NCIMB 14124 / VKM B-2133 / 20Z)
Subsystem of Path2Models BMID000000140430, a genome-scale metabolic model of Methylomicrobium alcaliphilum (strain DSM 19304 / NCIMB 14124 / VKM B-2133 / 20Z). It holds 6 reactions and 1 gene.
The model assigns no subsystems; reactions are grouped by the KEGG pathway of their KEGG reaction, so a group may be only a fragment of its pathway. Arrows are two-way because the pipeline did not curate directions.

- H2O + 3-Hydroxy-5,9,17-trioxo-4,5:9,10-disecoandrosta-1(10),2-dien-4-oate ⇌ H(+) + 2-Hydroxy-cis-hex-2,4-dienoate + 9,17-dioxo-1,2,3,4,10,19-hexanorandrostan-5-oate in the intracellular. 4,5:9,10-diseco-3-hydroxy-5,9,17-trioxoandrosta-1(10),2-diene-4-oate hydrolase ( (2Z,4Z)-2-hydroxyhexa-2,4-dienoate-forming) (EC 3.7.1.17), no gene assigned.
- H(+) + 3-Hydroxy-5,9,17-trioxo-4,5:9,10-disecoandrosta-1(10),2-dien-4-oate ⇌ 3,4-dihydroxy-9,10-secoandrosta-1,3,5(10)-triene-9,17-dione + dioxygen in the intracellular. 3,4-Dihydroxy-9,10-secoandrosta-1,3,5(10)-triene-9,17-dione:oxygen 4,5-oxidoreductase (decyclizing) (EC 1.13.11.25), no gene assigned.
- H(+) + H2O + 3,4-dihydroxy-9,10-secoandrosta-1,3,5(10)-triene-9,17-dione + flavin mononucleotide ⇌ FMNH2 + dioxygen + 3-hydroxy-9,10-secoandrosta-1,3,5(10)-triene-9,17-dione in the intracellular. 3-hydroxy-9,10-secoandrosta-1,3,5(10)-triene-9,17-dione,FMNH2:oxygen oxidoreductase (EC 1.14.14.12), encoded by MetaCyc_GJFB_3815_MONOMER.
- 3-hydroxy-9,10-secoandrosta-1,3,5(10)-triene-9,17-dione ⇌ 9alpha-hydroxyandrosta-1,4-diene-3,17-dione in the intracellular. R09885, no gene assigned.
- H2O + 9alpha-hydroxyandrosta-1,4-diene-3,17-dione + NAD(+) ⇌ H(+) + NADH(2-) + androsta-1,4-diene-3,17-dione + dioxygen in the intracellular. androsta-1,4-diene-3,17-dione,NADH:oxygen oxidoreductase (9alpha-hydroxylating) (EC 1.14.13.142), no gene assigned.
- androstenedione + an oxidized electron acceptor ⇌ AH2 + androsta-1,4-diene-3,17-dione in the intracellular. androstenedione:acceptor Delta1-oxidoreductase (EC 1.3.99.4), no gene assigned.